One subsystem of ibsu1147_bigg (kagekageyamayama/B.subtillis-EPS-GEM), a genome-scale metabolic model of Bacillus subtilis subsp. subtilis str. 168: 5 reactions and 10 genes.
The model file names no subsystems; reactions are grouped by the subsystem or pathway that their identifiers have in BiGG, VMH, KEGG or MetaCyc, so a group may be only a fragment of its pathway.

1. Glutamate synthase [NADPH] small chain (EC 1.4.1.13);Glutamate synthase [NADPH] large chain (EC 1.4.1.13)(BSU18450)
   2-Oxoglutarate + L-Glutamine + H+ + NADPH => 2 L-Glutamate + NADP+  (cytosol)
   Genes: gltB [BSU18440] and gltA [BSU18450]

2. NAD-specific glutamate dehydrogenase (EC 1.4.1.2)
   L-Glutamate + H2O + NAD+ <=> 2-Oxoglutarate + H+ + NADH + NH3  (cytosol)
   Genes: gudB [BSU22960] or rocG [BSU37790]

3. Glutamine synthetase type I (EC 6.3.1.2)
   ATP + L-Glutamate + NH3 => ADP + L-Glutamine + H+ + Orthophosphate  (cytosol)
   Genes: glnA [BSU17460]

4. Glutaminase (EC 3.5.1.2)
   L-Glutamine + H2O => L-Glutamate + NH3  (cytosol)
   Genes: glsB [BSU14830] or glsA [BSU02430]

5. Aspartyl-tRNA(Asn) amidotransferase subunit C (EC 6.3.5.-)|Glutamyl-tRNA(Gln) amidotransferase subunit C (EC 6.3.5.-);Aspartyl-tRNA(Asn) amidotransferase subunit A (EC 6.3.5.-)|Glutamyl-tRNA(Gln) amidotransferase subunit A (EC 6.3.5.-)(BSU06680);Aspartyl-tRNA(Asn) amidotransferase subunit B (EC 6.3.5.-)|Glutamyl-tRNA(Gln) amidotransferase subunit B (EC 6.3.5.-)(BSU06690)
   ATP + L-Glutamine + L-Glutamyl-tRNA(Gln) + H2O => ADP + Glutaminyl-tRNA + L-Glutamate + Orthophosphate  (cytosol)
   Genes: gatC [BSU06670] and gatA [BSU06680] and gatB [BSU06690]

Genes: gltB, gltA, gudB, rocG, glnA, glsB, glsA, gatC, gatA, gatB

Subsystem: Glutamate metabolism